One subsystem of Diaphorobacter-nitroreducens (paromita98/RECONSTRUCTION-OF-GENOME-SCALE-METABOLIC-MODEL), a genome-scale metabolic model of Diaphorobacter nitroreducens: 6 reactions and 5 genes.

1. (R)-3-Hydroxytetradecanoly-[acyl-carrier-protein]:UDP-N-acetyl-glucosamine 3-O-(3-hydroxytetradecanoyl)transferase, EC 2.3.1.129
   UDP-N-acetylglucosamine + HMA -> UDP-3-O-(beta-hydroxymyristoyl)-N-acetylglucosamine + ACP  (cytosol)
   Genes: NZ_CP016278_1_1668836_1668060

2. UDP-3-O-[(3R)-3-hydroxymyristoyl]-N-acetylglucosamine amidohydrolase, EC 3.5.1.108
   H2O + UDP-3-O-(beta-hydroxymyristoyl)-N-acetylglucosamine <-> Acetate + UDP-3-O-(beta-hydroxymyristoyl)-D-glucosamine  (cytosol)
   Genes: NZ_CP016278_1_3831470_3832390

3. (3R)-3-hydroxymyristoyl-[acyl-carrier protein]:UDP-3-O-[(3R)-3-hydroxymyristoyl]-alpha-D-glucosamine N-acetyltransferase, EC 2.3.1.191
   UDP-3-O-(beta-hydroxymyristoyl)-D-glucosamine + HMA -> H+ + UDP-2,3-bis(3-hydroxytetradecanoyl)glucosamine + ACP  (cytosol)
   Genes: NZ_CP016278_1_1670302_1669325

4. UDP-2,3-bis[(3R)-3-hydroxymyristoyl]-alpha-D-glucosamine 2,3-bis[(3R)-3-hydroxymyristoyl]-beta-D-glucosaminyl 1-phosphate phosphohydrolase, EC 3.6.1.54
   H2O + UDP-2,3-bis(3-hydroxytetradecanoyl)glucosamine -> 2 H+ + UMP + Lipid X  (cytosol)

5. UDP-2,3-bis(3-hydroxytetradecanoyl)glucosamine:2,3-bis-(3-hydroxytetradecanoyl)-alpha-D-glucosaminyl-1-phosphate 2,3-bis(3-hydroxytetradecanoyl)-glucosaminyltransferase, EC 2.4.1.182
   UDP-2,3-bis(3-hydroxytetradecanoyl)glucosamine + Lipid X <-> UDP + Lipid A disaccharide  (cytosol)
   Genes: NZ_CP016278_1_1668023_1666887

6. ATP:2,3,2',3'-tetrakis(3-hydroxytetradecanoyl)-D-glucosaminyl-beta-D-1,6-glucosaminyl-alpha-phosphate 4-O'-phosphotransferase, EC 2.7.1.130
   ATP + Lipid A disaccharide -> H+ + ADP + Lipid IV(A)  (cytosol)
   Genes: NZ_CP016278_1_1385885_1386898

Genes: NZ_CP016278_1_3831470_3832390, NZ_CP016278_1_1668023_1666887, NZ_CP016278_1_1385885_1386898, NZ_CP016278_1_1670302_1669325, NZ_CP016278_1_1668836_1668060

Subsystem: lipid IVA biosynthesis (H. pylori)